Pathway: Thiamine metabolism - Brucella suis ZW046
KEGG pathway bsg00730
Organism: Brucella suis ZW046 (Prokaryotes > Bacteria > Alphaproteobacteria > Brucella)
Derived from the reference map by orthology, which does not show that the pathway is active here.
Class: Metabolism > Metabolism of cofactors and vitamins

Thiamine salvage pathway, HMP/HET => TMP (module M00899, partly present)
1) 5-(2-Hydroxyethyl)-4-methylthiazole => 4-Methyl-5-(2-phosphooxyethyl)thiazole. Reaction R04448. No gene is listed for this step.
2) New starting compound: 4-Amino-5-hydroxymethyl-2-methylpyrimidine => 4-Amino-2-methyl-5-(phosphooxymethyl)pyrimidine. ATP + 4-Amino-5-hydroxymethyl-2-methylpyrimidine <=> ADP + 4-Amino-2-methyl-5-(phosphooxymethyl)pyrimidine (R03471, EC 2.7.1.49). Catalysed by hydroxymethylpyrimidine/phosphomethylpyrimidine kinase: IY72_00920.
3) 4-Amino-2-methyl-5-(phosphooxymethyl)pyrimidine => 4-Amino-5-hydroxymethyl-2-methylpyrimidine diphosphate. ATP + 4-Amino-2-methyl-5-(phosphooxymethyl)pyrimidine <=> ADP + 4-Amino-5-hydroxymethyl-2-methylpyrimidine diphosphate (R04509, EC 2.7.4.7). Catalysed by hydroxymethylpyrimidine/phosphomethylpyrimidine kinase: IY72_00920.
4) 4-Amino-5-hydroxymethyl-2-methylpyrimidine diphosphate + 4-Methyl-5-(2-phosphooxyethyl)thiazole => Thiamin monophosphate. 4-Amino-5-hydroxymethyl-2-methylpyrimidine diphosphate + 4-Methyl-5-(2-phosphooxyethyl)thiazole <=> Diphosphate + Thiamin monophosphate (R03223, EC 2.5.1.3). Catalysed by thiamine-phosphate pyrophosphorylase: IY72_00900, IY72_08185.

Further reactions
  1-Deoxy-D-xylulose 5-phosphate + Iminoglycine + Thiocarboxy-[sulfur-carrier protein] => 2-[(2R,5Z)-2-Carboxy-4-methylthiazol-5(2H)-ylidene]ethyl phosphate. 1-Deoxy-D-xylulose 5-phosphate + Iminoglycine + Thiocarboxy-[sulfur-carrier protein] <=> 2-[(2R,5Z)-2-Carboxy-4-methylthiazol-5(2H)-ylidene]ethyl phosphate + Sulfur-carrier protein + 2 H2O (R10247, EC 2.8.1.10). Catalysed by thiazole synthase: IY72_00905.
  4-Amino-5-hydroxymethyl-2-methylpyrimidine diphosphate + 2-(2-Carboxy-4-methylthiazol-5-yl)ethyl phosphate => Thiamin monophosphate. 4-Amino-5-hydroxymethyl-2-methylpyrimidine diphosphate + 2-(2-Carboxy-4-methylthiazol-5-yl)ethyl phosphate <=> Thiamin monophosphate + Diphosphate + CO2 (R10712, EC 2.5.1.3). Catalysed by thiamine-phosphate pyrophosphorylase: IY72_00900, IY72_08185.
  Glycine => Iminoglycine. Glycine + Oxygen <=> Iminoglycine + Hydrogen peroxide (R07463, EC 1.4.3.19). Catalysed by glycine oxidase: IY72_00915.
  Thiamin monophosphate => Thiamine. Thiamin monophosphate + H2O <=> Thiamine + Orthophosphate (R02135, EC 3.1.3.1). Catalysed by alkaline phosphatase: IY72_05690.
  Thiamine => Thiamin diphosphate. ATP + Thiamine <=> AMP + Thiamin diphosphate (R00619, EC 2.7.6.2). Catalysed by thiamine pyrophosphokinase: IY72_14040, IY72_08400.
  Thiamin diphosphate => Thiamin triphosphate. Thiamin diphosphate + ADP <=> Thiamin triphosphate + AMP (R11319, EC 2.7.4.3). Catalysed by adenylate kinase: IY72_05755, IY72_03375.
  Thiamine => 4-Amino-5-hydroxymethyl-2-methylpyrimidine + 5-(2-Hydroxyethyl)-4-methylthiazole. Thiamine + H2O <=> 4-Amino-5-hydroxymethyl-2-methylpyrimidine + 5-(2-Hydroxyethyl)-4-methylthiazole + H+ (R02133, EC 3.5.99.2). Catalysed by thiaminase (transcriptional activator TenA): IY72_00890.
  4-Amino-5-aminomethyl-2-methylpyrimidine => 4-Amino-5-hydroxymethyl-2-methylpyrimidine. 4-Amino-5-aminomethyl-2-methylpyrimidine + H2O <=> 4-Amino-5-hydroxymethyl-2-methylpyrimidine + Ammonia (R09993, EC 3.5.99.2). Catalysed by thiaminase (transcriptional activator TenA): IY72_00890.
  D-Glyceraldehyde 3-phosphate + Pyruvate => 1-Deoxy-D-xylulose 5-phosphate. Pyruvate + D-Glyceraldehyde 3-phosphate <=> 1-Deoxy-D-xylulose 5-phosphate + CO2 (R05636, EC 2.2.1.7). Catalysed by 1-deoxy-D-xylulose-5-phosphate synthase: IY72_01955.
  [Enzyme]-cysteine + L-Cysteine => [Enzyme]-S-sulfanylcysteine. [Enzyme]-cysteine + L-Cysteine <=> [Enzyme]-S-sulfanylcysteine + L-Alanine (R07460, EC 2.8.1.7). Catalysed by cysteine desulfurase: IY72_04360.
